test_model (AzizBenA/iABA974_SoF1_GEM): Cysteine Metabolism
Organism: an organism or community that the file does not name
16 reactions and 30 genes.
The model file names no subsystems; reactions are grouped by the subsystem or pathway that their identifiers have in BiGG, VMH, KEGG or MetaCyc, so a group may be only a fragment of its pathway.

- 3-Sulfino-L-alanine + 2-Oxoglutarate + H+ ⇌ 3-Sulfinopyruvate + L-Glutamate in the cytosol. 3-sulfino-alanine transaminase (irreversible) (EC 2.6.1.1), encoded by AAFOLC_04000. MetaNetX MNXR94980.
- Cys Gly + H2O → L-Cysteine + Glycine in the cytosol. Alanyl aminopeptidase (cys-gly) (EC 3.4.11.1, 3.4.11.2, 3.4.11.23, 3.4.13.-, 3.4.13.18), encoded by AAFOLC_00045 or AAFOLC_04550 or AAFOLC_06230 or AAFOLC_18495 or AAFOLC_20325. Rhea 28783, 28784; KEGG R00899; MetaNetX MNXR95828.
- L-Cysteine + H2O → Hydrogen sulfide + Ammonium + Pyruvate in the cytosol. Cysteine Desulfhydrase (EC 4.4.1.1, 4.4.1.28, 4.4.1.8), encoded by AAFOLC_10540 or AAFOLC_12980. Rhea 24931, 24932; KEGG R00782; MetaNetX MNXR96994.
- O-Acetyl-L-serine + Hydrogen sulfide → Acetate + L-Cysteine + H+ in the cytosol. Cysteine synthase (EC 2.5.1.47, 2.5.1.65), encoded by AAFOLC_13125 or AAFOLC_15335 or AAFOLC_19155 or AAFOLC_21315. Rhea 14829, 14830; KEGG R00897; MetaNetX MNXR97007.
- L-Cysteine ⇌ L-Alanine + Sulfur in the cytosol. Cysteine desulfurase, encoded by AAFOLC_04550. MetaNetX MNXR138195.
- 2-Oxoglutarate + L-Cysteine → L-Glutamate + Mercaptopyruvate in the cytosol. Cysteine transaminase (EC 2.6.1.1, 2.6.1.3), encoded by AAFOLC_04000 or AAFOLC_05700 or AAFOLC_09940. Rhea 17441, 17442; KEGG R00895, R00896; MetaNetX MNXR96990.
- Hydrogen cyanide + Mercaptopyruvate → H+ + Pyruvate + Thiocyanate in the cytosol. 3-mercaptopyruvate sulfurtransferase (EC 2.8.1.2), encoded by AAFOLC_13120. Rhea 21740, 21741; KEGG R03106; MetaNetX MNXR138585.
- 3-Sulfino-L-alanine + 2-Oxoglutarate + H+ → 3-Sulfinopyruvate + L-Glutamate in the cytosol. ASPA2, encoded by AAFOLC_09940.
- D-Cysteine + H2O → Hydrogen sulfide + Ammonium + Pyruvate in the cytosol. D-cysteine desulfhydrase (EC 4.4.1.15), encoded by AAFOLC_10540. Rhea 11268, 11269; KEGG R01874; MetaNetX MNXR96992.
- ATP + GTP + H2O + Sulfate → Adenosine 5'-phosphosulfate + GDP + Phosphate + Diphosphate in the cytosol. Sulfate adenyltransferase (EC 2.7.7.4), encoded by AAFOLC_15410. MetaNetX MNXR104241.
- Adenosine 5'-phosphosulfate + ATP → ADP + H+ + 3'-Phosphoadenylyl sulfate in the cytosol. Adenylyl-sulfate kinase (EC 2.7.1.25), encoded by AAFOLC_15410 and AAFOLC_15415. Rhea 24152, 24153; KEGG R00509; MetaNetX MNXR95159.
- 3'-Phosphoadenylyl sulfate + Reduced thioredoxin → 2 H+ + Adenosine 3',5'-bisphosphate + Sulfite + Oxidized thioredoxin in the cytosol. Phosphoadenylyl-sulfate reductase (thioredoxin) (EC 1.8.4.8), encoded by AAFOLC_06860 or AAFOLC_11570 or AAFOLC_18240 or (AAFOLC_05110 and AAFOLC_11570) or (AAFOLC_06860 and AAFOLC_11570) or (AAFOLC_11570 and AAFOLC_18240). KEGG R02021; MetaNetX MNXR102376.
- H2O + Adenosine 3',5'-bisphosphate → AMP + Phosphate in the cytosol. 3',5'-bisphosphate nucleotidase (EC 3.1.3.7, 3.1.3.97), encoded by AAFOLC_10915 or AAFOLC_15300. Rhea 10040, 10041; KEGG R00188; MetaNetX MNXR96321.
- 5 H+ + 3 NADPH + Sulfite → 3 H2O + Hydrogen sulfide + 3 NADP+ in the cytosol. Sulfite reductase (NADPH2) (EC 1.8.1.2), encoded by AAFOLC_11580 or AAFOLC_19580 or (AAFOLC_01960 and AAFOLC_11580). Rhea 13801, 13802; KEGG R00858; MetaNetX MNXR104650.
- Glutaredoxin (reduced) + 3'-Phosphoadenylyl sulfate → Glutaredoxin (oxidized) + 2 H+ + Adenosine 3',5'-bisphosphate + Sulfite in the cytosol. Phosphoadenylyl-sulfate reductase (glutaredoxin) (EC 1.8.4.8), encoded by AAFOLC_11570 or AAFOLC_14475 or (AAFOLC_06580 and AAFOLC_11570). MetaNetX MNXR102377.
- Acetyl-CoA + L-Serine ⇌ O-Acetyl-L-serine + CoA in the cytosol. Serine O-acetyltransferase (EC 2.3.1.30), encoded by AAFOLC_06690 or AAFOLC_10840. Rhea 24560, 24561; KEGG R00586; MetaNetX MNXR104275.